One subsystem of Results_151015_negative_control_0.25_iMM904_NADcorrected_1127_FTHFLm_YPD_g_m_n_c (tlawrence3/Tasmanian-Devil), a genome-scale metabolic model of Saccharomyces cerevisiae S288C: 4 reactions and 4 genes.
The model file names no subsystems; reactions are grouped by the subsystem or pathway that their identifiers have in BiGG, VMH, KEGG or MetaCyc, so a group may be only a fragment of its pathway.

1. Methylglyoxal synthase, EC 4.2.3.3
   Dihydroxyacetone_phosphate -> Methylglyoxal  (cytosol)

2. L-Lactaldehyde:NADP+ 1-oxidoreductase, EC 1.1.1.283, 1.2.1.49
   Methylglyoxal -> L_Lactaldehyde  (cytosol)
   Genes: GRE2 [YOL151W] or GRE3 [YHR104W]

3. Lactoylglutathione lyase, EC 4.4.1.5
   Reduced_glutathione + Methylglyoxal -> R S Lactoylglutathione  (cytosol)
   Genes: GLO1 [YML004C]

4. Hydroxyacylglutathione hydrolase, EC 3.1.2.6
   R S Lactoylglutathione -> Reduced_glutathione + D_Lactate  (cytosol)
   Genes: GLO2 [YDR272W]

Genes: GLO2, GRE2, GRE3, GLO1

Subsystem: Methylglyoxal Metabolism